Path2Models BMID000000142167: Tropane, piperidine and pyridine alkaloid biosynthesis
Organism: Crinalium epipsammum PCC 9333
2 reactions and 3 genes.
The model assigns no subsystems; reactions are grouped by the KEGG pathway of their KEGG reaction, so a group may be only a fragment of its pathway. Arrows are two-way because the pipeline did not curate directions.

1. L-Phenylalanine:2-oxoglutarate aminotransferase (MNXR32168_i), EC 2.6.1.1, 2.6.1.24, 2.6.1.42, 2.6.1.5, 2.6.1.57, 2.6.1.58, 2.6.1.60, 2.6.1.7, 2.6.1.9
   2-oxoglutarate + L-phenylalanine <=> keto-phenylpyruvate + L-glutamate  (intracellular)
   Genes: Cri9333_0108 or Cri9333_2501 or Cri9333_0088

2. L-phenylalanine:pyruvate aminotransferase (MNXR8072_i), EC 2.6.1.58
   pyruvate + L-phenylalanine <=> keto-phenylpyruvate + L-alanine zwitterion  (intracellular)
   Genes: Cri9333_0088 or Cri9333_0108 or Cri9333_2501

Genes: Cri9333_0108, Cri9333_2501, Cri9333_0088